Pentose phosphate pathway in Levilactobacillus brevis
Subsystem of Lactobacillus brevis strain A (Tjmoutinho/Lactobacillus), a genome-scale metabolic model of Levilactobacillus brevis. It holds 16 reactions and 24 genes.
The model file names no subsystems; reactions are grouped by the subsystem or pathway that their identifiers have in BiGG, VMH, KEGG or MetaCyc, so a group may be only a fragment of its pathway.

reaction | equation | compartment | EC | gene rule | PMID
rxn00772_c: ATP:D-ribose 5-phosphotransferase | ATP + D-Ribose <=> ADP + H+ + ribose-5-phosphate | cytosol | 2.7.1.15 | 1580_._130_._peg_._1285 or 1580_._130_._peg_._882 | -
rxn00770_c: ATP:D-ribose-5-phosphate diphosphotransferase | ATP + ribose-5-phosphate <=> AMP + H+ + PRPP | cytosol | 2.7.6.1 | 1580_._130_._peg_._1154 or 1580_._130_._peg_._1276 | -
rxn01200_c: Sedoheptulose-7-phosphate:D-glyceraldehyde-3-phosphate glycolaldehyde transferase | Glyceraldehyde3-phosphate + Sedoheptulose7-phosphate <=> ribose-5-phosphate + D-Xylulose5-phosphate | cytosol | 2.2.1.1 | 1580_._130_._peg_._1225 or 1580_._130_._peg_._1286 | -
rxn00778_c: D-Ribose 1,5-phosphomutase | Ribose 1-phosphate <=> ribose-5-phosphate | cytosol | 5.4.2.2, 5.4.2.7 | (1580_._130_._peg_._2482 or 1580_._130_._peg_._39) or (1580_._130_._peg_._2024 or 1580_._130_._peg_._2709) | -
rxn01116_c: D-Ribulose-5-phosphate 3-epimerase | D-Ribulose5-phosphate <=> D-Xylulose5-phosphate | cytosol | 5.1.3.1 | 1580_._130_._peg_._263 | -
rxn01187_c: D-Xylulose 5-phosphate D-glyceraldehyde-3-phosphate-lyase (adding phosphate; acetyl-phosphate-forming) | Phosphate + D-Xylulose5-phosphate => H2O + Glyceraldehyde3-phosphate + Acetylphosphate | cytosol | 4.1.2.22, 4.1.2.9 | 1580_._130_._peg_._1149 | -
rxn03884_c: 2-dehydro-3-deoxy-D-gluconate-6-phosphate D-glyceraldehyde-3-phosphate-lyase | 2-Keto-3-deoxy-6-phosphogluconate <=> Pyruvate + Glyceraldehyde3-phosphate | cytosol | 4.1.2.-, 4.1.2.14 | (1580_._130_._peg_._1296 or 1580_._130_._peg_._600) and (1580_._130_._peg_._1296 or 1580_._130_._peg_._600) | -
rxn01333_c: sedoheptulose-7-phosphate:D-glyceraldehyde-3-phosphate glyceronetransferase | Glyceraldehyde3-phosphate + Sedoheptulose7-phosphate <=> D-fructose-6-phosphate + D-Erythrose4-phosphate | cytosol | 2.2.1.2 | 1580_._130_._peg_._1364 | -
rxn00784_c: 2-deoxy-D-ribose-5-phosphate acetaldehyde-lyase (D-glyceraldehyde-3-phosphate-forming) | deoxyribose-5-phosphate <=> Acetaldehyde + Glyceraldehyde3-phosphate | cytosol | 4.1.2.4 | 1580_._130_._peg_._2483 | -
rxn01123_c: ATP:2-dehydro-3-deoxy-D-gluconate 6-phosphotransferase | ATP + 2-keto-3-deoxygluconate <=> ADP + H+ + 2-Keto-3-deoxy-6-phosphogluconate | cytosol | 2.7.1.178, 2.7.1.45 | 1580_._130_._peg_._1131 or 1580_._130_._peg_._2034 | -
rxn01986_c: 2-Deoxy-D-ribose 1-phosphate 1,5-phosphomutase | deoxyribose-1-phosphate <=> deoxyribose-5-phosphate | cytosol | 5.4.2.7 | 1580_._130_._peg_._2482 or 1580_._130_._peg_._39 | -
rxn01987_c: Deoxyribokinase | ADP + H+ + deoxyribose-5-phosphate <=> ATP + Thyminose | cytosol | 2.7.1.15 | 1580_._130_._peg_._1285 or 1580_._130_._peg_._882 | -
rxn01275_c: ATP:D-Gluconate 6-phosphotransferase | ATP + GLCN <=> ADP + H+ + 6-Phospho-D-gluconate | cytosol | 2.7.1.12 | (1580_._130_._peg_._220 or 1580_._130_._peg_._589) or (1580_._130_._peg_._220 or 1580_._130_._peg_._589) | -
rxn01115_c: 6-Phospho-D-gluconate:NADP+ 2-oxidoreductase (decarboxylating) | NADP + 6-Phospho-D-gluconate => NADPH + CO2 + D-Ribulose5-phosphate | cytosol | 1.1.1.351, 1.1.1.44 | 1580_._130_._peg_._2665 or 1580_._130_._peg_._588 | -
rxn01975_c: beta-D-Glucose-6-phosphate:NADP+ 1-oxoreductase | NADP + beta-D-Glucose 6-phosphate <=> NADPH + H+ + 6-phospho-D-glucono-1-5-lactone | cytosol | 1.1.1.49 | 1580_._130_._peg_._2661 | -
rxn01476_c: 6-Phospho-D-glucono-1,5-lactone lactonohydrolase | H2O + 6-phospho-D-glucono-1-5-lactone => H+ + 6-Phospho-D-gluconate | cytosol | 3.1.1.31 | 1580_._130_._peg_._1861 | -

Genes: 1580_._130_._peg_._1296, 1580_._130_._peg_._600, 1580_._130_._peg_._1285, 1580_._130_._peg_._882, 1580_._130_._peg_._1131, 1580_._130_._peg_._2034, 1580_._130_._peg_._263, 1580_._130_._peg_._1861, 1580_._130_._peg_._1364, 1580_._130_._peg_._2482, 1580_._130_._peg_._39, 1580_._130_._peg_._2483, 1580_._130_._peg_._1154, 1580_._130_._peg_._1276, 1580_._130_._peg_._2665, 1580_._130_._peg_._588, 1580_._130_._peg_._1149, 1580_._130_._peg_._1225, 1580_._130_._peg_._1286, 1580_._130_._peg_._220, 1580_._130_._peg_._589, 1580_._130_._peg_._2661, 1580_._130_._peg_._2024, 1580_._130_._peg_._2709